Butanoate metabolism in Escherichia coli KTE5
Subsystem of AGORA2 Escherichia coli KTE5, a genome-scale metabolic model of Escherichia coli KTE5, version 2.01. It holds 10 reactions and 13 genes.

- 2-Oxoglutarate + proton + Nicotinamide adenine dinucleotide - reduced <=> 2-hydroxyglutarate + Nicotinamide adenine dinucleotide in the cytosol. 2-hydroxyglutarate dehydrogenase (EC 1.1.99.2), encoded by WP_001332164.1 or WP_001331592.1.
- (S)-3-hydroxybutanoyl-CoA(4-) <=> (R)-3-hydroxybutanoyl-CoA(4-) in the cytosol. (S)-3-Hydroxybutanoyl-coa[c] 3-epimerase (EC 5.1.2.3), encoded by (WCE_RS12910 or WCE_RS04540) or (WCE_RS04540 or WCE_RS12910).
- Acetoacetyl-CoA + Acetate <=> Acetoacetate + Acetyl-CoA in the cytosol. Acetyl-CoA:acetoacetyl-CoA transferase, reversible (EC 2.8.3.8), encoded by (WCE_RS16615 or WCE_RS13475 or WCE_RS03480) and (WCE_RS03480 or WCE_RS13470 or WCE_RS16615).
- (R)-3-hydroxybutyrate + Nicotinamide adenine dinucleotide <=> Acetoacetate + proton + Nicotinamide adenine dinucleotide - reduced in the cytosol. (R)-3-Hydroxybutanoate:NAD+ oxidoreductase (EC 1.1.1.30), encoded by WCE_RS10550.
- Acetate + Butanoyl-CoA <=> Acetyl-CoA + Butyrate in the cytosol. Acetyl-CoA:butyrate-CoA transferase, reversible (EC 2.8.3.8), encoded by (WCE_RS03480 or WCE_RS13470 or WCE_RS16615) and (WCE_RS13475 or WCE_RS16615 or WCE_RS03480).
- Flavin adenine dinucleotide oxidized + glutaryl-CoA(5-) + proton => crotonoyl-CoA(4-) + Carbon dioxide + Flavin adenine dinucleotide reduced in the cytosol. glutaryl-CoA dehydrogenase (EC 1.3.8.6), no gene assigned.
- crotonoyl-CoA(4-) + proton + Nicotinamide adenine dinucleotide - reduced <=> Butanoyl-CoA + Nicotinamide adenine dinucleotide in the cytosol. acyl-CoA dehydrogenase (butanoyl-CoA) (EC 1.3.8.1), encoded by WCE_RS24475.
- D-Malate + Nicotinamide adenine dinucleotide => Carbon dioxide + Nicotinamide adenine dinucleotide - reduced + Pyruvate in the cytosol. malate decarboxylating oxidoreductase (decarboxylating) (EC 1.1.1.83), encoded by WCE_RS0125575 and WCE_RS0125575.
- Water + Nicotinamide adenine dinucleotide + Succinic semialdehyde <=> 2 proton + Nicotinamide adenine dinucleotide - reduced + Succinate in the cytosol. succinate-semialdehyde dehydrogenase (NAD), reversible (EC 1.2.1.16, 1.2.1.24), encoded by WCE_RS17300.
- Water + Nicotinamide adenine dinucleotide phosphate + Succinic semialdehyde <=> 2 proton + Nicotinamide adenine dinucleotide phosphate - reduced + Succinate in the cytosol. succinate-semialdehyde dehydrogenase (NADP), reversible (EC 1.2.1.16), encoded by WCE_RS10940.